Lysine metabolism in an organism or community that the file does not name
Subsystem of GCF_016027455.1 (allons42/eBiota), a genome-scale metabolic model of an organism or community that the file does not name. It holds 12 reactions and 6 genes.
The model file names no subsystems; reactions are grouped by the subsystem or pathway that their identifiers have in BiGG, VMH, KEGG or MetaCyc, so a group may be only a fragment of its pathway.

reaction | equation | compartment | EC | gene rule | PMID
AATA: 2 aminoadipate transaminase | L-Glutamate + 2 Oxoadipate ⇌ 2-Oxoglutarate + L 2 Aminoadipate | cytosol | 2.6.1.39 | - | -
DLYSOXGAT: D Lysine2 oxoglutarate aminotransferase | 2-Oxoglutarate + D-Lysine ⇌ D-Glutamate + 6-Amino-2-oxohexanoate | cytosol | - | WP_006027522.1 | -
AOXHEXCYCL: PPD2CSPp spontaneous cyclization reaction | 6-Amino-2-oxohexanoate ⇌ H2O + Delta1-Piperideine-2-carboxylate | cytosol | - | - | -
1PPDCRc: L PipecolateNADP 2 oxidoreductase | H+ + NADPH + Delta1-Piperideine-2-carboxylate → NADP+ + L-Pipecolate | cytosol | 1.5.1.21 | WP_006028988.1 | -
LPCOXc: L Pipecolateoxygen 1 6 oxidoreductase | O2 + L-Pipecolate → H+ + Hydrogen peroxide + 2,3,4,5-Tetrahydropyridine-2-carboxylate | cytosol | 1.5.3.7 | - | -
AADSACYCL: AAPSAS | H+ + H2O + 2,3,4,5-Tetrahydropyridine-2-carboxylate ⇌ L 2 Aminoadipate 6 semialdehyde | cytosol | 1.2.1.31, 1.4.1.18 | - | -
AASAD3: L-aminoadipate-semialdehyde dehydrogenase (NADH) | H2O + NAD+ + L 2 Aminoadipate 6 semialdehyde → 2 H+ + NADH + L 2 Aminoadipate | cytosol | 1.2.1.31 | WP_009915351.1 | -
DLYSPYRAT: D Lysinepyruvate aminotransferase | Pyruvate + D-Lysine ⇌ D-Alanine + 6-Amino-2-oxohexanoate | cytosol | - | WP_006027522.1 | -
LYSRC: Lysine racemase | L-Lysine ⇌ D-Lysine | cytosol | 5.1.1.9 | - | -
OXOADLR: 2 Oxoadipatelipoamde 2 oxidoreductase decarboxylating and acceptor succinylating | H+ + 2 Oxoadipate + Lipoamide → CO2 + S-Glutaryldihydrolipoamide | cytosol | 1.2.4.2 | WP_043282579.1 | -
GLCOASYNT: Glutaryl CoAdihydrolipoamide S succinyltransferase | CoA + S-Glutaryldihydrolipoamide → Dihydrolipoamide + Glutaryl-CoA | cytosol | 2.3.1.61 | WP_009912636.1 | -
GLUTCOADHc: Glutaryl-CoA dehydrogenase (citosol) | FAD + H+ + Glutaryl-CoA → Crotonoyl-CoA + CO2 + FADH2 | cytosol | 1.3.99.7 | WP_009913435.1 | -